Pathway: beta-Lactam resistance - Yersinia pseudotuberculosis IP 32953 (serotype 1)
KEGG pathway ypo01501
Organism: Yersinia pseudotuberculosis IP 32953 (serotype 1) (Prokaryotes > Bacteria > Enterobacteria > Yersinia)
Genes are placed on KEGG's reference pathway by orthology. The organism may not use every step.
Class: Human Diseases > Drug resistance: antimicrobial

Interactions and regulation (reference wiring, genes placed by orthology):
- Key: -> activation, -| inhibition, => induced expression, =| repressed expression, --- binding, -+- dissociation, ..> indirect effect, -/- lost interaction, ... state change.
- BZ17_1082 [ompF] -> beta-Lactam antibiotics
- beta-Lactam antibiotics -| BZ17_2830 [mrcA]; mrdA; ftsI; the complex of BZ17_1564 [acrB]/BZ17_2071 [acrB]/BZ17_3302 [acrB] + acrA/BZ17_2072 [acrA]/BZ17_3301 [acrA] + BZ17_3167 [tolC]/BZ17_3209 [tolC]/BZ17_2070 [oprM]
- beta-Lactam antibiotics -> ampG; mppA group (mppA, oppA3, oppB, oppC, BZ17_354 [oppD], BZ17_353 [oppF]) (indirect effect)
- ompC -> beta-Lactam antibiotics

Genes:
- BZ17_1082: gram-negative porin family protein [K09476]
- ompC (BZ17_1265): outer membrane protein C [K09475]
- ampG (BZ17_1593): protein AmpG [K08218]
- mppA (BZ17_203): periplasmic murein peptide-binding protein [K15580]
- oppA3 (BZ17_357): periplasmic oligopeptide-binding protein [K15580]
- oppB (BZ17_356): oligopeptide transport system permease protein oppB [K15581]
- oppC (BZ17_355): oligopeptide transport system permease protein oppC [K15582]
- BZ17_354: hypothetical protein [K15583]
- BZ17_353: hypothetical protein [K10823]
- acrA (BZ17_1563): acriflavine resistance protein A [K03585]
- BZ17_2072: efflux transporter, RND family, MFP subunit [K03585]
- BZ17_3301: efflux transporter, RND family, MFP subunit [K03585]
- BZ17_1564: RND transporter, hydrophobe/amphiphile efflux-1 family protein [K18138]
- BZ17_2071: RND transporter, hydrophobe/amphiphile efflux-1 family protein [K18138]
- BZ17_3302: RND transporter, hydrophobe/amphiphile efflux-1 family protein [K18138]
- BZ17_2070: efflux transporter, outer membrane factor (OMF) lipo, NodT family protein [K18139]
- BZ17_3167: outer membrane efflux family protein [K12340]
- BZ17_3209: type I secretion outer membrane, TolC family protein [K12340]
- BZ17_2830: penicillin-binding, 1A family protein [K05366; EC 2.4.99.28, 3.4.16.4]
- mrdA (BZ17_1446): penicillin-binding protein 2 [K05515; EC 3.4.16.4]
- ftsI (BZ17_1873): peptidoglycan synthase ftsI [K03587; EC 3.4.16.4]
